One subsystem of Path2Models BMID000000140837, a genome-scale metabolic model of Brucella abortus (strain S19): 12 reactions and 19 genes.
The model assigns no subsystems; reactions are grouped by the KEGG pathway of their KEGG reaction, so a group may be only a fragment of its pathway. Arrows are two-way because the pipeline did not curate directions.

1. D-Ribulose-5-phosphate 3-epimerase, EC 5.1.3.1
   D-xylulose 5-phosphate(2-) <-> D-ribulose 5-phosphate(2-)  (intracellular)
   Genes: BAbS19_I08100 or MetaCyc_GHI6_802_MONOMER

2. ATP:D-xylulose 5-phosphotransferase, EC 2.7.1.17
   H(+) + D-xylulose 5-phosphate(2-) + ADP <-> ATP + D-Xylulose  (intracellular)
   Genes: BAbS19_I05330

3. D-xylose aldose-ketose-isomerase, EC 5.3.1.5
   D-xylose <-> D-Xylulose  (intracellular)
   Genes: BAbS19_I05320

4. UTP:alpha-D-glucose-1-phosphate uridylyltransferase, EC 2.7.7.9
   H(+) + diphosphate(3-) + UDP-D-glucose(2-) <-> H(+) + UTP (3-) + alpha-D-glucose 1-phosphate(2-)  (intracellular)
   Genes: BAbS19_II00650 or MetaCyc_GHI6_2122_MONOMER

5. D-glucuronate aldose-ketose-isomerase, EC 5.3.1.12
   D-glucopyranuronate <-> D-fructuronate  (intracellular)
   Genes: BAbS19_II03990 or BAbS19_II04000

6. D-Mannonate:NAD+ 5-oxidoreductase, EC 1.1.1.57
   H(+) + NADH(2-) + D-fructuronate <-> D-mannonate + NAD(+)  (intracellular)
   Genes: BAbS19_II04010

7. D-mannonate hydro-lyase, EC 4.2.1.8
   H2O + 2-dehydro-3-deoxy-D-gluconate <-> D-mannonate  (intracellular)
   Genes: BAbS19_II03970 or MetaCyc_GHI6_2442_MONOMER

8. Ribitol:NAD+ 2-oxidoreductase, EC 1.1.1.56
   H(+) + NADH(2-) + D-Ribulose <-> D-ribitol + NAD(+)  (intracellular)
   Genes: BAbS19_II08640

9. UDP-glucose:NAD+ 6-oxidoreductase, EC 1.1.1.22
   H2O + UDP-D-glucose(2-) + 2 NAD(+) <-> 3 H(+) + 2 NADH(2-) + UDP-alpha-D-glucuronate(3-)  (intracellular)
   Genes: BAbS19_II06470

10. D-Galacturonate aldose-ketose-isomerase, EC 5.3.1.12
   D-Tagaturonate <-> alpha-D-galacturonate  (intracellular)
   Genes: BAbS19_II03990 or BAbS19_II04000

11. 2,5-dioxopentanoate:NADP+ 5-oxidoreductase, EC 1.2.1.-, 1.2.1.26, 1.2.1.3
   H2O + NADP(+) + 2,5-dioxopentanoate <-> 2 H(+) + 2-oxoglutarate + NADPH  (intracellular)
   Genes: BAbS19_I01980 or BAbS19_II03100 or BAbS19_II05330 or BAbS19_II09050 or MetaCyc_GHI6_3007_MONOMER

12. D-altronate hydro-lyase (2-dehydro-3-deoxy-D-gluconate-forming), EC 4.2.1.7
   H2O + 2-dehydro-3-deoxy-D-gluconate <-> D-altronate  (intracellular)
   Genes: MetaCyc_GHI6_2451_MONOMER

Genes: BAbS19_I08100, MetaCyc_GHI6_802_MONOMER, BAbS19_II08640, BAbS19_I05330, BAbS19_I05320, BAbS19_II00650, MetaCyc_GHI6_2122_MONOMER, BAbS19_II06470, BAbS19_II03990, BAbS19_II04000, BAbS19_II04010, BAbS19_II03970, MetaCyc_GHI6_2442_MONOMER, BAbS19_I01980, BAbS19_II03100, BAbS19_II05330, BAbS19_II09050, MetaCyc_GHI6_3007_MONOMER, MetaCyc_GHI6_2451_MONOMER

Subsystem: Pentose and glucuronate interconversions